151 (SBRG/bigg_models): Methionine Metabolism
Organism: an organism or community that the file does not name
14 reactions and 13 genes.

- S-Adenosyl-L-homocysteine + H2O → S-Ribosyl-L-homocysteine + Adenine in the cytosol. S-adenosylhomocysteine nucleosidase (EC 3.2.2.9), encoded by ECW_m0156.
- S-Ribosyl-L-homocysteine → L-Homocysteine + 4,5-dihydroxy-2,3-pentanedione in the cytosol. S-ribosylhomocysteine cleavage enzyme (EC 4.4.1.21), encoded by ECW_m2885.
- 4,5-dihydroxy-2,3-pentanedione → (2R,4S)-2-methyl-2,4-dihydroxydihydrofuran-3-one in the cytosol. 4,5-dihydroxy-2,3-pentanedione cyclization (spontaneous), spontaneous (no gene).
- H2O + (2R,4S)-2-methyl-2,4-dihydroxydihydrofuran-3-one → (2R,4S)-2-methyl-2,3,3,4-tetrahydroxytetrahydrofuran in the cytosol. (2R,4S)-2-methyl-2,3,3,4-tetrahydroxytetrahydrofuran synthesis (spontaneous), spontaneous (no gene).
- 4,5-dihydroxy-2,3-pentanedione → H2O + 4-hydroxy-5-methyl-3-2H-furanone in the cytosol. 4,5-dihydroxy-2,3-pentanedione cyclization (spontaneous), spontaneous (no gene).
- 5-Methyltetrahydrofolate + L-Homocysteine → 5,6,7,8-Tetrahydrofolate + L-Methionine + H+ in the cytosol. Methionine synthase (EC 2.1.1.13), encoded by ECW_m4378 or ECW_m4131.
- H2O + L-Methionine + ATP → Phosphate + Diphosphate + S-Adenosyl-L-methionine in the cytosol. Methionine adenosyltransferase (EC 2.5.1.6), encoded by ECW_m3200.
- Hydrogen peroxide + L-Methionine → H2O + L-Methionine Sulfoxide in the cytosol. Methionine oxidation (spontaneous), spontaneous (no gene).
- Reduced thioredoxin + L-Methionine Sulfoxide → Oxidized thioredoxin + H2O + L-Methionine in the cytosol. L-methionine-S-oxide reductase (EC 1.8.4.13, 1.8.4.14), encoded by (ECW_m4582 and ECW_m2811) or (ECW_m4582 and ECW_m4079).
- L-Methionine + Hydrogen peroxide → L-methionine-R-sulfoxide + H2O in the cytosol. Methionine oxidation 2 (spontaneous), spontaneous (no gene).
- Reduced thioredoxin + L-methionine-R-sulfoxide → H2O + L-Methionine + Oxidized thioredoxin in the cytosol. L-methionine-R-sulfoxide reductase (EC 1.8.4.14), encoded by (ECW_m1947 and ECW_m2811) or (ECW_m1947 and ECW_m4079).
- Succinyl-CoA + L-Homoserine → CoA + O-Succinyl-L-homoserine in the cytosol. Homoserine O-succinyltransferase (EC 2.3.1.46), encoded by ECW_m4372.
- L-Cysteine + O-Succinyl-L-homoserine → Succinate + H+ + L-Cystathionine in the cytosol. O-succinylhomoserine lyase (L-cysteine) (EC 2.5.1.48), encoded by ECW_m4296.
- H2O + L-Cystathionine → Pyruvate + L-Homocysteine + Ammonium in the cytosol. Cystathionine b-lyase (EC 4.4.1.8), encoded by ECW_m1788 or ECW_m3279.